One subsystem of AGORA2 Salmonella enterica subsp enterica serovar Newport str CVM 19567, a genome-scale metabolic model of Salmonella enterica subsp enterica serovar Newport str CVM 19567, version 2.01: 228 reactions and 110 genes.

reaction | equation | compartment | EC | gene rule | PMID
Demand for ATP, Cytosolic | ATP + H2O → ADP + H+ + phosphate | cytosol | - | - | -
DNA replication | → DNA replication | cytosol | - | SEEN567_RS24025 and unknown gene and SEEN567_RS40005 and SEEN567_RS40775 and unknown gene and (WP_000918865.1 or SEEN567_RS31040) and SEEN567_RS29040 and unknown gene and SEEN567_RS36365 and SEEN567_RS35290 and unknown genes and (SEEN567_RS43685 or WP_001281271.1) and SEEN567_RS42905 and SEEN567_RS43980 and SEEN567_RS33060 and (SEEN567_RS29045 or WP_000059093.1) and SEEN567_RS30860 and unknown genes and (SEEN567_RS29030 or WP_000072047.1) and SEEN567_RS30895 and SEEN567_RS32095 | -
Protein biosynthesis | → Protein biosynthesis | cytosol | - | SEEN567_RS24720 and (SEEN567_RS44990 or SEEN567_RS40845) and unknown gene and SEEN567_RS35980 and SEEN567_RS44900 and SEEN567_RS44930 and SEEN567_RS40525 and SEEN567_RS25030 and SEEN567_RS35985 and SEEN567_RS31365 and SEEN567_RS44950 and SEEN567_RS44925 and SEEN567_RS44915 and (SEEN567_RS40850 or SEEN567_RS43975) and SEEN567_RS44955 and SEEN567_RS44905 and SEEN567_RS31035 and SEEN567_RS44880 and SEEN567_RS0122675 and SEEN567_RS36615 and SEEN567_RS45015 and SEEN567_RS44940 and SEEN567_RS44910 and SEEN567_RS31465 and SEEN567_RS45005 and SEEN567_RS44830 and SEEN567_RS44920 and SEEN567_RS31675 and SEEN567_RS34125 and SEEN567_RS45000 and unknown gene and SEEN567_RS24705 and SEEN567_RS44835 and SEEN567_RS42970 and SEEN567_RS0122465 and SEEN567_RS24715 and SEEN567_RS35970 and SEEN567_RS39315 and SEEN567_RS44975 and SEEN567_RS44825 and SEEN567_RS26995 and (SEEN567_RS45050 or WP_001285165.1) and SEEN567_RS32795 and SEEN567_RS34310 and SEEN567_RS42090 and SEEN567_RS28260 and SEEN567_RS44945 and SEEN567_RS25850 and unknown gene and SEEN567_RS23520 and SEEN567_RS44885 and SEEN567_RS36390 and SEEN567_RS28220 and SEEN567_RS44970 and SEEN567_RS31470 and SEEN567_RS32780 and SEEN567_RS44895 and SEEN567_RS39995 and SEEN567_RS35240 and SEEN567_RS42085 and SEEN567_RS44960 and SEEN567_RS31670 and SEEN567_RS23515 and SEEN567_RS35975 and SEEN567_RS39250 and SEEN567_RS44890 and SEEN567_RS30145 and SEEN567_RS38550 and SEEN567_RS44995 and SEEN567_RS44935 and SEEN567_RS44965 and (SEEN567_RS37435 or SEEN567_RS25195) and SEEN567_RS35990 and SEEN567_RS36295 and SEEN567_RS44980 and unknown gene and SEEN567_RS36620 | -
RNA transcription | → RNA transcription | cytosol | - | SEEN567_RS43155 and (WP_001031038.1 or SEEN567_RS31385) and SEEN567_RS45010 and (WP_000239725.1 or SEEN567_RS29050) and (WP_001120159.1 or SEEN567_RS31045) and SEEN567_RS38955 and unknown gene and SEEN567_RS32790 and unknown gene and SEEN567_RS44815 and SEEN567_RS44820 and unknown gene and SEEN567_RS31010 | -
Boundary reactions, cytosol, leaves the system: 4-Hydroxy-benzyl alcohol; 5-deoxyribose; 5-Methylthio-D-ribose; S-Adenosyl-4-methylthio-2-oxobutanoate; Hydroquinone; Sodium; Biotin; 5-Deoxyadenosine; [ThiS protein].
Boundary reactions, cytosol, both ways: 4,5-dihydroxy-2,3-pentanedione; Produced biomass; Peptidoglycan polymer (n-1 subunits); 5,6-Dimethylbenzimidazole; Sulfur; Thiocarboxy-[ThiS protein].
Boundary reactions, extracellular space, both ways: (S)-propane-1,2-diol; 1,5-Diaminopentane; 2-Dehydro-3-deoxy-D-gluconate; 2-Demethylmenaquinone 8; (3,4-dihydroxyphenyl)acetate; L-dopa; 3-Hydroxyphenylacetate; 4-Aminobutanoate; (4-hydroxyphenyl)acetaldehyde; 5-Aminosalicylic Acid (Mesalamine); 5-Fluorouracil; 7-Aminoclonazepam; chenodeoxycholate; Acetate; N-Acetyl-5-Aminosalicylic Acid; Acetaldehyde; N-acetyl-D-glucosamine; N-Acetylisoniazid; N-acetylneuraminate; Adenine; Adenosine; Adenosylcobalamin; 2-Oxoglutarate; D-alanine; L-alanine; L-alanyl-L-aspartate; L-alanyl-L-glutamine; L-alanyl-L-glutamate; L-alanylglycine; L-alanyl-L-histidine; L-alanyl-L-leucine; L-alanyl-L-threonine; Allantoin; 7-Amino Nitrozepam; L-arabinose; Arabinotriose; Arbutin; L-arginine; L-aspartate; (R)-3-hydroxybutyrate; benzoate; Benzamide; calcium(2+); Cob(I)alamin; Cob(II)alamin; Cadmium; L-cysteinylglycine; Chloramphenicol; Cholate; Citrate; Chloride; Carbon dioxide; Co2+; L-Carnitine; cytosine; crotonobetaine; Cu2+; L-cysteine; Cytidine; Clonazepam; 2-deoxyadenosine; deoxycholic acid; Deoxycytidine; Gemcitabine; 2,2-Difluorodeoxyuridine; glycochenodeoxycholate; Deoxyguanosine; 5,6-Dihydro-5-fluorouracil; Deoxyinosine; Dimethyl sulfide; Dimethyl sulfoxide; Dopamine; 2-deoxy-D-ribose; Deoxyuridine; Ethanolamine; Ethanol; 5-Fluorocytosine; Fe2+; Fe3+; Ferrichrome; Formate; D-Fructose; L-Fucose 1-phosphate; L-fucose; Fumarate; D-Glucose 6-phosphate; D-Galactose; D-Galactarate; galactitol; D-Galacturonate; D-Glucosamine; gamma-butyrobetaine; glycolaldehyde; glycocholate; D-glucose; D-gluconate; D-glucarate(2-); D-glucuronate; L-glutamine; L-glutamate; Glycine; Glycyl-L-asparagine; Glycyl-L-aspartate; glycine betaine; Glycerol; Glycerol 3-phosphate; Gly-Cys; Glycyl-L-glutamine; Glycyl-L-glutamate; Glycylleucine; Glycyl-L-methionine; Glycylphenylalanine; Glycylproline; Glycyl-L-tyrosine; Guanosine; proton; Water; Hydrogen sulfide; Hexadecanoate (n-C16:0); Hg2+; L-histidine; Hypoxanthine; L-Idonate; L-isoleucine; Inosine; Isoniazid; potassium; D-lactate; L-lactate; L-leucine; L-lysine; L-malate; Maltose; Maltohexaose; maltotriose; D-Mannose; D-Mannose 6-phosphate; mannotriose (beta-1,4); Melibiose; methanol; D-Methionine; L-methionine; L-methionyl-L-alanine; L-methionine-R-sulfoxide; L-Methionine Sulfoxide; magnesium; Mn2+; D-Mannitol; Menaquinone 8; Sodium.
Boundary reactions, extracellular space, both ways: Nitrosochloramphenicol; Ammonium; nickel; NMN; Nitrite; Nitrate; Nitrazepam, Benzalin, Neozepam; O2; Oxaloacetate; octadecanoate (n-C18:0); Ornithine; oxalate(2-); Lead; p-Cresol; L-phenylalanine; Protoheme; hydrogenphosphate; Pimelate; (R)-Pantothenate; Propionate; Diphosphate; Phenylpropanoate; L-proline; Putrescine; Pyruvate; D-ribose; L-Rhamnose; Salicin; D-glucitol; selenate; selenite; D-serine; L-serine; Siroheme; sulfate; Spermidine; Succinate; Sucrose; Taurine; taurocholate; taurochenodeoxycholate; Taurodeoxycholic acid; Thiamin; L-threonine; Thymidine; trimethylamine; Trimethylamine N-oxide; Trehalose; L-tryptophan; thiosulfate(2-); tetradecanoate (n-C14:0); L-tyrosine; uracil; Uridine; L-valine; Xanthine; xanthosine; aldehydo-D-xylose; Zinc.

Subsystem: Exchange/demand reaction